One subsystem of Generic genome-scale metabolic model of Homo sapiens (jyryu3161/troppo), a genome-scale metabolic model of Homo sapiens: 10 reactions and 9 genes.

1. HMR_4592, EC 1.1.1.21
   D-xylose + H+ + NADPH <-> NADP+ + xylitol  (cytosol)
   Genes: AKR1B1 or AKR1B10

2. HMR_4591, EC 1.1.1.15
   NAD+ + xylitol -> H+ + L-xylulose + NADH  (cytosol)
   Genes: PECR or MECR
   Evidence: PMID 13373783

3. HMR_4590, EC 1.1.1.10
   H+ + L-xylulose + NADPH -> NADP+ + xylitol  (cytosol)
   Genes: DCXR
   Evidence: PMID 28341, 4397414, 6821187

4. HMR_8342
   H+ + L-xylulose + NADH <-> L-arabitol + NAD+  (cytosol)

5. HMR_8353
   3-dehydro-L-gulonate + H+ <-> CO2 + L-xylulose  (cytosol)

6. HMR_4595, EC 2.7.1.17
   ADP + D-xylulose-5-phosphate + H+ <-> ATP + D-xylulose  (cytosol)
   Genes: XYLB

7. HMR_8344
   glucuronate + H+ + NADPH <-> L-gulonate + NADP+  (endoplasmic reticulum)
   Genes: AKR1A1

8. HMR_8352
   3-dehydro-L-gulonate + H+ + NADH <-> L-gulonate + NAD+  (cytosol)
   Genes: CRYL1

9. HMR_6537, EC 1.1.1.2
   glucuronate + H+ + NADPH <-> L-gulonate + NADP+  (cytosol)
   Genes: AKR1A1
   Evidence: PMID 1748675

10. HMR_8727, EC 2.4.1.117
   H2O + UDP-glucuronate -> D-glucuronate 1-phosphate + 2 H+ + UMP  (cytosol)
   Genes: ALG5

Genes: DCXR, PECR, MECR, AKR1B1, AKR1B10, XYLB, AKR1A1, CRYL1, ALG5

Subsystem: Pentose and glucuronate interconversions